Oxidative Phosphorylation in Nakamurella multipartita DSM 44233
Subsystem of KBase model GCF_000024365.1, a genome-scale metabolic model of Nakamurella multipartita DSM 44233. It holds 11 reactions and 41 genes.
The model file names no subsystems; reactions are grouped by the subsystem or pathway that their identifiers have in BiGG, VMH, KEGG or MetaCyc, so a group may be only a fragment of its pathway.

reaction | equation | compartment | EC | gene rule | PMID
rxn10118_c0: hydrogenase (ubiquinone-8: 2 protons) | 2 H+ [cytosol] + H2 [cytosol] + Ubiquinone-8 [cytosol] -> 2 H+ [extracellular space] + Ubiquinol-8 [cytosol] | several | 1.18.99.1 | NAMU_RS09205 and NAMU_RS14735 and NAMU_RS14750 and NAMU_RS14725 and NAMU_RS18655 and NAMU_RS14730 | -
rxn10126_c0: succinate dehyrdogenase | FADH2 + Ubiquinone-8 -> FAD + H+ + Ubiquinol-8 | cytosol | - | (NAMU_RS19925 and NAMU_RS06540 and NAMU_RS06535 and NAMU_RS19930) or NAMU_RS06550 or NAMU_RS06545 | -
rxn08976_c0: quinone reductase | NADH + H+ + 2-Demethylmenaquinone 8 -> NAD + 2-Demethylmenaquinol 8 | cytosol | 1.6.5.2, 1.6.5.3 | NAMU_RS24600 and NAMU_RS12710 and NAMU_RS01915 and NAMU_RS11540 and NAMU_RS09195 and NAMU_RS01750 | -
rxn10125_c0: NAD(P) transhydrogenase | NADH [cytosol] + NADP [cytosol] + 2 H+ [extracellular space] <-> NAD [cytosol] + NADPH [cytosol] + 2 H+ [cytosol] | several | 1.6.1.1 | (NAMU_RS05380 and NAMU_RS05385) or (NAMU_RS01045 and NAMU_RS26315) | -
rxn08792_c0: lactate oxidation | L-Lactate + Ubiquinone-8 -> Pyruvate + Ubiquinol-8 | cytosol | 1.1.2.3 | NAMU_RS26270 and NAMU_RS01015 | -
rxn10114_c0: formate dehydrogenase (quinone-8: 2 protons) | Formate [cytosol] + 3 H+ [cytosol] + Ubiquinone-8 [cytosol] -> CO2 [cytosol] + 2 H+ [extracellular space] + Ubiquinol-8 [cytosol] | several | 1.2.2.1 | NAMU_RS26165 and NAMU_RS26155 and NAMU_RS26160 | -
rxn10120_c0: Nitrate reductase (Ubiquinol-8) | 2 H+ [cytosol] + Nitrate [cytosol] + Ubiquinol-8 [cytosol] -> H2O [cytosol] + 2 H+ [extracellular space] + Nitrite [cytosol] + Ubiquinone-8 [cytosol] | several | 1.7.99.4 | NAMU_RS11155 or (NAMU_RS04495 and NAMU_RS18160 and NAMU_RS04500 and NAMU_RS18170 and NAMU_RS04505 and NAMU_RS18165 and NAMU_RS04510 and NAMU_RS18175) | -
rxn10121_c0: Nitrate reductase (Menaquinol-8) | 2 H+ [cytosol] + Nitrate [cytosol] + Menaquinol 8 [cytosol] <-> H2O [cytosol] + 2 H+ [extracellular space] + Nitrite [cytosol] + Menaquinone 8 [cytosol] | several | - | NAMU_RS11160 or NAMU_RS11155 or (NAMU_RS04495 and NAMU_RS18160 and NAMU_RS04500 and NAMU_RS18170 and NAMU_RS04505 and NAMU_RS18165 and NAMU_RS04510 and NAMU_RS18175) | -
rxn08971_c0: NADH dehydrogenase (menaquinone-8 & 0 protons) | NADH + H+ + Menaquinone 8 -> NAD + Menaquinol 8 | cytosol | 1.6.5.3 | NAMU_RS24600 and NAMU_RS12710 and NAMU_RS01915 and NAMU_RS11540 and NAMU_RS09195 and NAMU_RS01750 | -
rxn10806_c0: cytochrome oxidase bd (menaquinol-8: 2 protons) | 0.5 O2 [cytosol] + 2 H+ [cytosol] + Menaquinol 8 [cytosol] -> H2O [cytosol] + 2 H+ [extracellular space] + Menaquinone 8 [cytosol] | several | - | NAMU_RS16070 or (NAMU_RS09205 and NAMU_RS18655) or NAMU_RS16065 or (NAMU_RS18650 and NAMU_RS09200) or NAMU_RS06550 | -
rxn08793_c0: L-Lactate dehydrogenase (menaquinone) | L-Lactate + Menaquinone 8 -> Pyruvate + Menaquinol 8 | cytosol | 1.1.2.3 | NAMU_RS26270 and NAMU_RS01015 | -

Genes: NAMU_RS09205, NAMU_RS14735, NAMU_RS14750, NAMU_RS14725, NAMU_RS18655, NAMU_RS14730, NAMU_RS19925, NAMU_RS06540, NAMU_RS06535, NAMU_RS19930, NAMU_RS06550, NAMU_RS06545, NAMU_RS24600, NAMU_RS12710, NAMU_RS01915, NAMU_RS11540, NAMU_RS09195, NAMU_RS01750, NAMU_RS05380, NAMU_RS05385, NAMU_RS01045, NAMU_RS26315, NAMU_RS26270, NAMU_RS01015, NAMU_RS26165, NAMU_RS26155, NAMU_RS26160, NAMU_RS11160, NAMU_RS11155, NAMU_RS04495, NAMU_RS18160, NAMU_RS04500, NAMU_RS18170, NAMU_RS04505, NAMU_RS18165, NAMU_RS04510, NAMU_RS18175, NAMU_RS16070, NAMU_RS16065, NAMU_RS18650, NAMU_RS09200